TBepi3207 (joshamilton/Hamilton_acI_2017): Valine, leucine and isoleucine degradation
Organism: an organism or community that the file does not name
11 reactions and 4 genes.
The model file names no subsystems; reactions are grouped by the subsystem or pathway that their identifiers have in BiGG, VMH, KEGG or MetaCyc, so a group may be only a fragment of its pathway.

- Methacrylyl-CoA <-> (S)-3-Hydroxyisobutyryl-CoA in the cytosol. (S)-3-Hydroxyisobutyryl-CoA hydro-lyase (EC 4.2.1.17), encoded by TBepi3207_CDS_2009 or TBepi3207_CDS_1975.
- L-Leucine <-> 4MOP in the cytosol. L-Leucine:2-oxoglutarate aminotransferase (EC 2.6.1.42, 2.6.1.6, 2.6.1.67), encoded by TBepi3207_CDS_1985.
- TPP + 4MOP -> 3-Methyl-1-hydroxybutyl-TPP in the cytosol. rxn07432 (EC 1.2.4.4), encoded by TBepi3207_CDS_2205 and TBepi3207_CDS_2205.
- Lipoamide + 3-Methyl-1-hydroxybutyl-TPP <-> TPP + S-(3-Methylbutanoyl)-dihydrolipoamide-E in the cytosol. rxn07433 (EC 1.2.4.4), encoded by TBepi3207_CDS_2205 and TBepi3207_CDS_2205.
- TPP + 3-Methyl-2-oxobutanoate -> 2-Methyl-1-hydroxypropyl-TPP in the cytosol. rxn07430 (EC 1.2.4.4), encoded by TBepi3207_CDS_2205 and TBepi3207_CDS_2205.
- Lipoamide + 2-Methyl-1-hydroxypropyl-TPP <-> TPP + S-(2-Methylpropionyl)-dihydrolipoamide in the cytosol. rxn07431 (EC 1.2.4.4), encoded by TBepi3207_CDS_2205 and TBepi3207_CDS_2205.
- Lipoamide + 2-Methyl-1-hydroxybutyl-TPP <-> TPP + S-(2-Methylbutanoyl)-dihydrolipoamide-E in the cytosol. rxn07435 (EC 1.2.4.4), encoded by TBepi3207_CDS_2205 and TBepi3207_CDS_2205.
- TPP + 3MOP -> 2-Methyl-1-hydroxybutyl-TPP in the cytosol. rxn07434 (EC 1.2.4.4), encoded by TBepi3207_CDS_2205 and TBepi3207_CDS_2205.
- L-Isoleucine <-> 3MOP in the cytosol. L-Isoleucine:2-oxoglutarate aminotransferase (EC 2.6.1.42), encoded by TBepi3207_CDS_1985.
- L-Valine <-> 3-Methyl-2-oxobutanoate in the cytosol. L-Valine:2-oxoglutarate aminotransferase (EC 2.6.1.42, 2.6.1.6), encoded by TBepi3207_CDS_1985.
- 2-methyl-3-hydroxy-butyryl-CoA <-> Tiglyl-CoA in the cytosol. (2S,3S)-3-Hydroxy-2-methylbutanoyl-CoA hydro-liase (EC 4.2.1.17), encoded by TBepi3207_CDS_2009 or TBepi3207_CDS_1975.